Organism: Bos taurus
Category: Metabolic

Reactions and transport:
1. NADH + Dihydroxyacetone phosphate + Hydrogen Ion => NAD + Glycerol 3-phosphate; catalysed by Glycerol-3-phosphate dehydrogenase [NAD(+)], cytoplasmic (GPD1)
2. Decanoyl-CoA + Glycerol 3-phosphate => Coenzyme A + LPA(10:0/0:0); catalysed by Dihydroxyacetone phosphate acyltransferase (GNPAT)
3. Transport: LPA(10:0/0:0) [Mitochondrial Outer Membrane] => LPA(10:0/0:0) [Endoplasmic Reticulum Membrane]
4. Stearoyl-CoA + LPA(10:0/0:0) => Coenzyme A + PA(10:0/18:0); catalysed by 1-acyl-sn-glycerol-3-phosphate acyltransferase alpha (AGPAT1)
5. Water + PA(10:0/18:0) => DG(10:0/18:0/0:0) + Phosphate; catalysed by Lipin 1 (LPIN1)
6. Anteisopentacosanoyl-CoA + DG(10:0/18:0/0:0) => Coenzyme A + TG(10:0/18:0/a-25:0); catalysed by Diacylglycerol O-acyltransferase 1 (DGAT1)

Linked pathways:
Glycolysis via Dihydroxyacetone phosphate

Proteins:
Glycerol-3-phosphate dehydrogenase [NAD(+)], cytoplasmic (GPD1, Q5EA88); Dihydroxyacetone phosphate acyltransferase (GNPAT, A4IF87); Lipin 1 (LPIN1, E1BPE8); Diacylglycerol O-acyltransferase 1 (DGAT1, Q8MK44); 1-acyl-sn-glycerol-3-phosphate acyltransferase alpha (AGPAT1, Q95JH2)

Metabolites:
Anteisopentacosanoyl-CoA; Coenzyme A; DG(10:0/18:0/0:0); Decanoyl-CoA; Dihydroxyacetone phosphate; Glycerol 3-phosphate; Hydrogen Ion; LPA(10:0/0:0); NAD; NADH; PA(10:0/18:0); Phosphate; Stearoyl-CoA; TG(10:0/18:0/a-25:0); Water

Summary:
A triglyceride (TG, triacylglycerol, TAG, or triacylglyceride) is an ester derived from glycerol and three fatty acids. Triglycerides are the main constituents of body fat in humans and other animals, as well as vegetable fat. They are also present in the blood to enable the bidirectional transference of adipose fat and blood glucose from the liver, and are a major component of human skin oils (Wikipedia). De novo biosynthesis of triglycerides is also known as the phosphatidic acid pathway, and it is mainly associated with the liver and adipose tissue. All membrane-localized enzymes are coloured dark green in the image. First, dihydroxyacetone phosphate (or glycerone phosphate) from glycolysis is used by the cytosolic enzyme glycerol-3-phosphate dehydrogenase [NAD(+)] to synthesize sn-glycerol 3-phosphate. Second, the mitochondrial outer membrane enzyme glycerol-3-phosphate acyltransferase esterifies an acyl-group to the sn-1 position of sn-glycerol 3-phosphate to form 1-acyl-sn-glycerol 3-phosphate (lysophosphatidic acid or LPA). The next three steps are localized to the endoplasmic reticulum membrane. The enzyme 1-acyl-sn-glycerol-3-phosphate acyltransferase converts LPA into phosphatidic acid (1,2-diacyl-sn-glycerol 3-phosphate) by esterifying an acyl-group to the sn-2 position of the glycerol backbone. Next, magnesium-dependent phosphatidate phosphatase catalyzes the conversion of phosphatidic acid into diacylglycerol. Last, the enzyme diacylglycerol O-acyltransferase synthesizes triacylglycerol from diacylglycerol and a fatty acyl-CoA.

Pathway: De Novo Triacylglycerol Biosynthesis TG(10:0/18:0/a-25:0) (SMP0108664, PW109706)